Lactobacillus gasseri K7 (Tjmoutinho/Lactobacillus): Terpenoid backbone biosynthesis
Organism: Lactobacillus paragasseri K7
9 reactions and 9 genes.
The model file names no subsystems; reactions are grouped by the subsystem or pathway that their identifiers have in BiGG, VMH, KEGG or MetaCyc, so a group may be only a fragment of its pathway.

reaction | equation | compartment | EC | gene rule | PMID
ATP:(R)-mevalonate 5-phosphotransferase | ATP + Mevalonic acid ⇌ ADP + H+ + 5-phosphomevalonate | cytosol | 2.7.1.36 | 1334627_._3_._peg_._1227 or 1334627_._3_._peg_._1063 | -
ATP:(R)-5-phosphomevalonate phosphotransferase | ATP + H+ + 5-phosphomevalonate ⇌ ADP + 5-diphosphomevalonate | cytosol | 2.7.4.2 | 1334627_._3_._peg_._1229 | -
ATP:(R)-5-diphosphomevalonate carboxy-lyase (adding ATP; isopentenyl-diphosphate-forming) | ATP + 5-diphosphomevalonate → ADP + Phosphate + CO2 + Isopentenyldiphosphate | cytosol | 4.1.1.33 | 1334627_._3_._peg_._1228 | -
trans,trans-Farnesyl-diphosphate:isopentenyl-diphosphate farnesyltranstransferase | Isopentenyldiphosphate + Farnesyldiphosphate → PPi + H+ + Geranylgeranyl diphosphate | cytosol | 2.5.1.29 | 1334627_._3_._peg_._1762 | -
Isopentenyl-diphosphate delta3-delta2-isomerase | Isopentenyldiphosphate ⇌ DMAPP | cytosol | 5.3.3.2 | 1334627_._3_._peg_._1230 | -
Dimethylallyl-diphosphate:isopentenyl-diphosphate | Isopentenyldiphosphate + DMAPP → PPi + H+ + Geranyldiphosphate | cytosol | 2.5.1.1 | 1334627_._3_._peg_._590 | -
Geranyl-diphosphate:isopentenyl-diphosphate geranyltrans-transferase | Isopentenyldiphosphate + Geranyldiphosphate → PPi + H+ + Farnesyldiphosphate | cytosol | 2.5.1.10 | 1334627_._3_._peg_._590 or 1334627_._3_._peg_._590 | -
Undecaprenyl diphosphate synthase | 8 Isopentenyldiphosphate + Farnesyldiphosphate ⇌ 8 PPi + 8 H+ + Bactoprenyl diphosphate | cytosol | 2.5.1.31 | 1334627_._3_._peg_._538 | -
(R)-Mevalonate:NAD+ oxidoreductase (CoA-acetylating) | 2 NAD + CoA + Mevalonic acid ⇌ 2 NADH + 2 H+ + HMG-CoA | cytosol | 1.1.1.88 | 1334627_._3_._peg_._286 | -

Genes: 1334627_._3_._peg_._1762, 1334627_._3_._peg_._1230, 1334627_._3_._peg_._1228, 1334627_._3_._peg_._1227, 1334627_._3_._peg_._1063, 1334627_._3_._peg_._286, 1334627_._3_._peg_._590, 1334627_._3_._peg_._1229, 1334627_._3_._peg_._538